mycobacterial sulfolipid biosynthesis in an organism or community that the file does not name
Subsystem of AC (cumbof/muODE), a genome-scale metabolic model of an organism or community that the file does not name. It holds 6 reactions and 2 genes.

1. Dodecanoyl-[acyl-carrier-protein] hydrolase (rxn06556_c0), EC 3.1.2.21
   H2O + Dodecanoyl-ACP → H+ + ACP + ddca  (cytosol)
   Genes: CP102254_1_1670 or CP102254_1_1755

2. fatty-acyl-ACP hydrolase (rxn08433_c0), EC 3.1.2.14
   H2O + Decanoyl-ACP → H+ + ACP + Decanoate  (cytosol)

3. fatty-acyl-ACP hydrolase (rxn08434_c0), EC 3.1.2.14
   H2O + Myristoyl-ACP → H+ + ACP + Myristic acid  (cytosol)

4. fatty-acyl-ACP hydrolase (rxn08438_c0), EC 3.1.2.14
   H2O + Octanoyl-ACP → H+ + ACP + octanoate  (cytosol)

5. fatty-acyl-ACP hydrolase (rxn09456_c0), EC 3.1.2.14
   H2O + Octadecanoyl-ACP → H+ + ACP + ocdca  (cytosol)

6. RXN-9548 (rxn34724_c0), EC 3.1.2.14
   H2O + Stearoyl-[acyl-carrier protein] → H+ + ACP + ocdca  (cytosol)